431947.7 (emmamglass/Bacterial_Pathogens_GENRE_Database): Citrate cycle (TCA cycle)
Organism: Porphyromonas gingivalis ATCC 33277
4 reactions and 6 genes.
The model file names no subsystems; reactions are grouped by the subsystem or pathway that their identifiers have in BiGG, VMH, KEGG or MetaCyc, so a group may be only a fragment of its pathway.
Gene identifiers with a prefix, such as pgn:PGN_1880, appear to be sequence matches in KEGG and can belong to other species.

- NAD + L-Malate <-> NADH + Oxaloacetate + H+ in the cytosol. Malate Dehydrogenase (Nad) (EC 1.1.1.299, 1.1.1.37), encoded by pgn:PGN_1880.
- L-Malate <-> H2O + Fumarate in the cytosol. Fumarate Hydratase (EC 4.2.1.2), encoded by pgn:PGN_0893.
- Succinate + Q <-> QH2 + Fumarate in the cytosol. Complex_II (EC 1.3.5.1), encoded by pgn:PGN_0496 or pgn:PGN_0497 or pgn:PGN_0498.
- ATP + Pyruvate + H2CO3 -> ADP + Phosphate + Oxaloacetate + H+ in the cytosol. Pyruvic Carboxylase (EC 6.4.1.1), encoded by pgn:PGN_0351.